AGORA2 Escherichia coli BCE034 MS 14: Purine synthesis
Organism: Escherichia coli BCE034 MS 14
13 reactions and 14 genes.

- N6-(1,2-Dicarboxyethyl)-AMP <-> AMP + Fumarate in the cytosol. adenylsuccinate lyase (EC 4.3.2.2), encoded by (WP_001695879.1 or ECBCE034MS14_RS17440) or (ECBCE034MS14_RS17440 or WP_001695879.1).
- (S)-2-[5-Amino-1-(5-phospho-D-ribosyl)imidazole-4-carboxamido]succinate <-> 5-Amino-1-(5-Phospho-D-ribosyl)imidazole-4-carboxamide + Fumarate in the cytosol. adenylosuccinate lyase (EC 4.3.2.2), encoded by (WP_001695879.1 or ECBCE034MS14_RS17440) or (ECBCE034MS14_RS17440 or WP_001695879.1).
- 10-Formyltetrahydrofolate + 5-Amino-1-(5-Phospho-D-ribosyl)imidazole-4-carboxamide <-> 5-Formamido-1-(5-phospho-D-ribosyl)imidazole-4-carboxamide + 5,6,7,8-Tetrahydrofolate in the cytosol. Phosphoribosylaminoimidazolecarboxamide Formyltransferase (EC 2.1.2.3), encoded by 1116118.3.4862_12.peg.
- H2O + IMP <-> 5-Formamido-1-(5-phospho-D-ribosyl)imidazole-4-carboxamide in the cytosol. IMP Cyclohydrolase (EC 2.1.2.3, 3.5.4.10), encoded by 1116118.3.4862_12.peg.
- L-glutamine + H2O + 5-Phospho-alpha-D-ribose 1-diphosphate -> L-glutamate + Diphosphate + 5-Phospho-beta-D-ribosylamine in the cytosol. Glutamine Phosphoribosyldiphosphate Amidotransferase (EC 2.4.2.14), encoded by 1116118.3.2874.peg.
- ATP + Glycine + 5-Phospho-beta-D-ribosylamine -> ADP + N1-(5-Phospho-D-ribosyl)glycinamide + H+ + phosphate in the cytosol. phosphoribosylglycinamide synthetase (EC 6.3.4.13), encoded by 1116118.3.4861.peg.
- 10-Formyltetrahydrofolate + N1-(5-Phospho-D-ribosyl)glycinamide -> N2-Formyl-N1-(5-phospho-D-ribosyl)glycinamide + H+ + 5,6,7,8-Tetrahydrofolate in the cytosol. phosphoribosylglycinamide formyltransferase, irreversible (EC 2.1.2.2), encoded by 1116118.3.2440_4.peg or 1116118.3.3053_3.peg.
- ATP + N2-Formyl-N1-(5-phospho-D-ribosyl)glycinamide + L-glutamine + H2O -> ADP + 2-(Formamido)-N1-(5-phospho-D-ribosyl)acetamidine + L-glutamate + H+ + phosphate in the cytosol. Phosphoribosylformylglycinamidine Synthase (EC 6.3.5.3), encoded by 1116118.3.3179_5_6.peg or 1116118.3.3179_5_6.peg.
- ATP + 2-(Formamido)-N1-(5-phospho-D-ribosyl)acetamidine -> ADP + 5-amino-1-(5-phospho-D-ribosyl)imidazole + 2 H+ + phosphate in the cytosol. phosphoribosylaminoimidazole synthase (EC 6.3.3.1), encoded by 1116118.3.3052_8.peg.
- 5-amino-1-(5-phospho-D-ribosyl)imidazole + ATP + Bicarbonate -> 5-amino-1-(5-phospho-D-ribosyl)imidazole-4-carboxylate + ADP + H+ + phosphate in the cytosol. Phosphoribosylaminoimidazole carboxylase (EC 4.1.1.21), encoded by 1116118.3.782_9.peg.
- 5-amino-1-(5-phospho-D-ribosyl)imidazole-4-carboxylate + L-aspartate + ATP -> (S)-2-[5-Amino-1-(5-phospho-D-ribosyl)imidazole-4-carboxamido]succinate + ADP + H+ + phosphate in the cytosol. phosphoribosylaminoimidazolesuccinocarboxamide synthase (EC 6.3.2.6), encoded by 1116118.3.3026_10.peg.
- ATP + Formate + N1-(5-Phospho-D-ribosyl)glycinamide -> ADP + N2-Formyl-N1-(5-phospho-D-ribosyl)glycinamide + H+ + phosphate in the cytosol. GAR transformylase-T (EC 2.1.2.-), encoded by WP_001696317.1 or ECBCE034MS14_RS13570.
- ATP + Inosine -> ADP + H+ + IMP in the cytosol. Insosine Kinase (EC 2.7.1.73), encoded by ECBCE034MS14_RS21315.